One subsystem of Path2Models BMID000000142761, a genome-scale metabolic model of Streptococcus pyogenes MGAS1882: 14 reactions and 29 genes.
The model assigns no subsystems; reactions are grouped by the KEGG pathway of their KEGG reaction, so a group may be only a fragment of its pathway. Arrows are two-way because the pipeline did not curate directions.

- CoA + acetoacetyl-CoA(4-) <-> 2 acetyl-CoA(4-) in the intracellular. Acetyl-CoA:acetyl-CoA C-acetyltransferase (EC 2.3.1.16, 2.3.1.9), encoded by MGAS1882_0155 or MGAS1882_0458 or MGAS1882_1301.
- CoA + acetyl phosphate(2-) <-> acetyl-CoA(4-) + phosphate in the intracellular. acetyl-CoA:phosphate acetyltransferase (EC 2.3.1.8), encoded by MGAS1882_0847.
- H(+) + malonyl-CoA(5-) + ADP + phosphate <-> acetyl-CoA(4-) + ATP + bicarbonate in the intracellular. Acetyl-CoA:carbon-dioxide ligase (ADP-forming) (EC 6.4.1.2), encoded by MGAS1882_1391 or MGAS1882_1392 or MGAS1882_1393 or MGAS1882_1395.
- pyruvate + ATP + bicarbonate <-> H(+) + oxaloacetate + ADP + phosphate in the intracellular. Pyruvate:carbon-dioxide ligase (ADP-forming) (EC 6.4.1.1), encoded by MGAS1882_0887 or MGAS1882_0896 or MGAS1882_0902.
- H(+) + oxaloacetate + phosphate <-> CO(2) + H2O + phosphoenolpyruvate in the intracellular. phosphate:oxaloacetate carboxy-lyase (adding phosphate;phosphoenolpyruvate-forming) (EC 4.1.1.31), encoded by MGAS1882_0528.
- H(+) + CO(2) + reduced ferredoxin + acetyl-CoA(4-) <-> CoA + oxidized ferredoxin + pyruvate in the intracellular. pyruvate:ferredoxin 2-oxidoreductase (CoA-acetylating) (EC 1.2.7.-, 1.2.7.1), encoded by MGAS1882_0774 or MGAS1882_0775 or MGAS1882_0776 or MGAS1882_0778 or MGAS1882_1473 or MGAS1882_1649.
- 2 H(+) + CO(2) + 2 reduced ferredoxin + succinyl-CoA(5-) <-> CoA + 2 oxidized ferredoxin + 2-oxoglutarate in the intracellular. 2-oxoglutarate:ferredoxin oxidoreductase (decarboxylating) (EC 1.2.7.3), encoded by MGAS1882_0778.
- pyruvate + ATP + phosphate <-> H(+) + diphosphate(3-) + AMP + phosphoenolpyruvate in the intracellular. ATP:pyruvate,phosphate phosphotransferase (EC 2.7.9.1), encoded by MGAS1882_1416.
- H2O + pyruvate + ATP <-> 2 H(+) + AMP + phosphoenolpyruvate + phosphate in the intracellular. ATP:pyruvate,water phosphotransferase (EC 2.7.9.2), encoded by MGAS1882_0986.
- CoA + citrate + ATP <-> acetyl-CoA(4-) + oxaloacetate + ADP + phosphate in the intracellular. acetyl-CoA:oxaloacetate C-acetyltransferase [(pro-S)-carboxymethyl-forming, ADP-phosphorylating] (EC 2.3.3.8, 4.1.3.6), encoded by MGAS1882_0898 or MGAS1882_0899 or MGAS1882_0900.
- acetyl phosphate(2-) + ADP <-> acetate + ATP in the intracellular. ATP:acetate phosphotransferase (EC 2.7.2.1, 2.7.2.15), encoded by MGAS1882_0128.
- (6R)-5,10-methylenetetrahydrofolate + NADP(+) <-> (6R)-5,10-methenyltetrahydrofolate + NADPH in the intracellular. 5,10-methylenetetrahydrofolate:NADP+ oxidoreductase (EC 1.5.1.5), encoded by MGAS1882_1179.
- H2O + (6R)-5,10-methenyltetrahydrofolate <-> H(+) + 10-formyltetrahydrofolate(2-) in the intracellular. 5,10-Methenyltetrahydrofolate 5-hydrolase (decyclizing) (EC 3.5.4.9, 6.3.4.3), encoded by MGAS1882_1179.
- ATP + formate + (6S)-5,6,7,8-tetrahydrofolate <-> 10-formyltetrahydrofolate(2-) + ADP + phosphate in the intracellular. Formate:tetrahydrofolate ligase (ADP-forming) (EC 3.5.4.9, 6.3.4.3), encoded by MGAS1882_0919 or MGAS1882_1679 or MGAS1882_0047 or MGAS1882_0048.

Subsystem: Carbon fixation pathways in prokaryotes